One subsystem of AGORA2 Helicobacter pylori GAM118Bi, a genome-scale metabolic model of Helicobacter pylori GAM118Bi, version 2.01: 3 reactions and 4 genes.
Reactions are grouped by the subsystem they have in other AGORA2 strains.

1. Inositol-1, 4, 5-Trisphosphate 3-Kinase
   ATP + 1D-myo-inositol 1,4,5-trisphosphate(6-) => ADP + H+ + 1D-myo-inositol 1,3,4,5-tetrakisphosphate(8-)  (cytoplasm)
   Genes: HMPREF1399_RS09265 or WP_001936181.1

2. myo-Inositol-hexakisphosphate 6-phosphohydrolase
   H2O + myo-inositol hexakisphosphate(12-) <=> myo-inositol 1,3,4,5,6-pentakisphosphate(10-) + phosphate  (cytoplasm)
   Genes: HMPREF1399_RS05825

3. ATP:1-phosphatidyl-1D-myo-inositol-4-phosphate 5-phosphotransferase
   ATP + 1-phosphatidyl-1D-myo-inositol 4-phosphate(3-) <=> ADP + H+ + phosphatidylinositol 4,5-bisphosphate  (cytoplasm)
   Genes: WP_001164305.1

Genes: HMPREF1399_RS09265, WP_001936181.1, HMPREF1399_RS05825, WP_001164305.1

Subsystem: Inositol phosphate metabolism